One subsystem of 418136.12 (emmamglass/PATHGENN), a genome-scale metabolic model of Francisella tularensis subsp. tularensis WY96-3418: 5 reactions and 6 genes.
The model file names no subsystems; reactions are grouped by the subsystem or pathway that their identifiers have in BiGG, VMH, KEGG or MetaCyc, so a group may be only a fragment of its pathway.
The model names genes by KEGG entries, such as lagg:B0E33_10030. These are probably homologs, not this organism's own genes.

- Benzamide + H2O → Benzoate + NH3 in the cytosol. Acylamide aminohydrolase (EC 3.5.1.4), encoded by lagg:B0E33_10030 or vei:Veis_0353.
- Vanillin + H2O + NAD ⇌ Vanillate + NADH + 2 H+ in the cytosol. vanillin:NAD oxidoreductase (EC 1.2.1.67), encoded by phr:C6569_00880 or pstg:E8M01_18255.
- NADH + O2 + H+ + Vanillate → Protocatechuate + H2O + NAD + Formaldehyde in the cytosol. vanillate:oxygen oxidoreductase (demethylating) (EC 1.14.13.82), encoded by mmas:MYMAC_003385.
- Nitrobenzol + NADPH + H+ ⇌ Nitrosobenzene + H2O + NADP in the cytosol. nitrosobenzene:NADP+ oxidoreductase (EC 1.7.1.-), encoded by ag:AAK26512.
- NADPH + H+ + Nitrosobenzene ⇌ N-Hydroxyarylamine + NADP in the cytosol. hydroxylaminobenzene:NADP+ oxidoreductase (EC 1.7.1.-), encoded by ag:AAK26512.

Subsystem: Aminobenzoate degradation